Pathway: Metabolic pathways - Pseudopedobacter saltans (part 7 of 7)
KEGG pathway psn01100
Organism: Pseudopedobacter saltans (Prokaryotes > Bacteria > Bacteroidota > Pseudopedobacter)
Derived from the reference map by orthology, which does not show that the pathway is active here.

[Further reactions]
- Raffinose <=> Stachyose. Stachyose + H2O <=> Raffinose + D-Galactose (R03634, EC 3.2.1.22). Catalysed by alpha-galactosidase: Pedsa_0496, Pedsa_2573, Pedsa_3616.
- sn-Glycerol 3-phosphate <=> Glycerone phosphate. sn-Glycerol 3-phosphate + NAD+ <=> Glycerone phosphate + NADH + H+ (R00842, EC 1.1.1.94). Catalysed by glycerol-3-phosphate dehydrogenase (NAD(P)+): Pedsa_2437.
- sn-Glycerol 3-phosphate <=> Glycerone phosphate. sn-Glycerol 3-phosphate + NADP+ <=> Glycerone phosphate + NADPH + H+ (R00844, EC 1.1.1.94). Catalysed by glycerol-3-phosphate dehydrogenase (NAD(P)+): Pedsa_2437.
- sn-Glycerol 3-phosphate <=> Glycerol. ATP + Glycerol <=> ADP + sn-Glycerol 3-phosphate (R00847, EC 2.7.1.30). Catalysed by glycerol kinase: Pedsa_3172.
- sn-Glycerol 3-phosphate <=> Glycerone phosphate. sn-Glycerol 3-phosphate + FAD <=> Glycerone phosphate + FADH2 (R00848, EC 1.1.5.3). Catalysed by glycerol-3-phosphate dehydrogenase: Pedsa_2891.
- sn-Glycerol 3-phosphate <=> 1-Acyl-sn-glycerol 3-phosphate. Acyl phosphate + sn-Glycerol 3-phosphate <=> 1-Acyl-sn-glycerol 3-phosphate + Orthophosphate (R12241, EC 2.3.1.275). Catalysed by acyl phosphate:glycerol-3-phosphate acyltransferase: Pedsa_2033.
- N-Acetyl-D-glucosamine 6-phosphate <=> D-Glucosamine 6-phosphate. N-Acetyl-D-glucosamine 6-phosphate + H2O <=> D-Glucosamine 6-phosphate + Acetate (R02059, EC 3.5.1.25). Catalysed by N-acetylglucosamine-6-phosphate deacetylase: Pedsa_0732, Pedsa_1788.
- N-Acetyl-D-glucosamine 6-phosphate <=> N-Acetylmuramic acid 6-phosphate. (R)-Lactate + N-Acetyl-D-glucosamine 6-phosphate <=> N-Acetylmuramic acid 6-phosphate + H2O (R08555, EC 4.2.1.126). Catalysed by N-acetylmuramic acid 6-phosphate etherase: Pedsa_1860, Pedsa_2732.
- Lactosylceramide <=> Globotriaosylceramide. H2O + Globotriaosylceramide <=> D-Galactose + Lactosylceramide (R05961, EC 3.2.1.22). Catalysed by alpha-galactosidase: Pedsa_0496, Pedsa_2573, Pedsa_3616.
- Globotriaosylceramide <=> Globoside. H2O + Globoside <=> N-Acetyl-D-galactosamine + Globotriaosylceramide (R05963, EC 3.2.1.52). Catalysed by hexosaminidase: Pedsa_0017, Pedsa_0047, Pedsa_0566, Pedsa_1513, Pedsa_1523, Pedsa_2384, Pedsa_3103.
- GM3 <=> GM2. GM2 + H2O <=> GM3 + N-Acetyl-D-galactosamine (R06004, EC 3.2.1.52). Catalysed by hexosaminidase: Pedsa_0017, Pedsa_0047, Pedsa_0566, Pedsa_1513, Pedsa_1523, Pedsa_2384, Pedsa_3103.
- Pectate <=> 4-(4-Deoxy-alpha-D-gluc-4-enuronosyl)-D-galacturonate. Pectate <=> 4-(4-Deoxy-alpha-D-gluc-4-enuronosyl)-D-galacturonate + Pectate (R02361, EC 4.2.2.2). Catalysed by pectate lyase: Pedsa_0831.
- 4-(4-Deoxy-alpha-D-gluc-4-enuronosyl)-D-galacturonate <=> 5-Dehydro-4-deoxy-D-glucuronate. 4-(4-Deoxy-alpha-D-gluc-4-enuronosyl)-D-galacturonate <=> 2 5-Dehydro-4-deoxy-D-glucuronate (R04382, EC 4.2.2.6). Catalysed by oligogalacturonide lyase: Pedsa_3711.
- 5-Dehydro-4-deoxy-D-glucuronate <=> (4S)-4,6-Dihydroxy-2,5-dioxohexanoate (R04383, EC 5.3.1.17). Catalysed by 4-deoxy-L-threo-5-hexosulose-uronate ketol-isomerase: Pedsa_1748.
- Digalacturonate <=> 4-Deoxy-L-threo-hex-4-enopyranuronate. Digalacturonate <=> 4-Deoxy-L-threo-hex-4-enopyranuronate + D-Galacturonate (R13198, EC 4.2.2.6). Catalysed by oligogalacturonide lyase: Pedsa_3711.
- 4-Deoxy-L-threo-hex-4-enopyranuronate <=> 5-Dehydro-4-deoxy-D-glucuronate (R13196, EC 4.2.99.25). Catalysed by unsaturated pyranuronate lyase: Pedsa_1195.
- Cardiolipin <=> Phosphatidylglycerol. 2 Phosphatidylglycerol <=> Cardiolipin + Glycerol (R07390, EC 2.7.8.-). Catalysed by cardiolipin synthase A/B: Pedsa_1333.
- D-Glucose 6-phosphate <=> D-Glucose. ATP + D-Glucose <=> ADP + D-Glucose 6-phosphate (R00299, EC 2.7.1.2). Catalysed by glucokinase: Pedsa_1808.
- D-Glucose 6-phosphate <=> D-Fructose 6-phosphate (R00771, EC 5.3.1.9). Catalysed by glucose-6-phosphate isomerase: Pedsa_2688.
- Lactosylceramide <=> Glucosylceramide. Lactosylceramide + H2O <=> Glucosylceramide + D-Galactose (R03355, EC 3.2.1.23). Catalysed by beta-galactosidase: Pedsa_0299, Pedsa_0469, Pedsa_0797, Pedsa_0799, Pedsa_0843, Pedsa_2187, Pedsa_3071, Pedsa_3164, Pedsa_3404, Pedsa_3738.
- Lactosylceramide sulfate <=> Gangliotriaosylceramide-II3 sulfate. Gangliotriaosylceramide-II3 sulfate + H2O <=> Lactosylceramide sulfate + N-Acetyl-D-galactosamine (R12963, EC 3.2.1.52). Catalysed by hexosaminidase: Pedsa_0017, Pedsa_0047, Pedsa_0566, Pedsa_1513, Pedsa_1523, Pedsa_2384, Pedsa_3103.
- Lactosylceramide <=> Lactosylceramide sulfate. Lactosylceramide sulfate + H2O <=> Lactosylceramide + Sulfate (R12961, EC 3.1.6.8). Catalysed by arylsulfatase A: Pedsa_2055.
- Cys-Gly <=> Glycine + L-Cysteine. Cys-Gly + H2O <=> L-Cysteine + Glycine (R00899, EC 3.4.11.2). Catalysed by aminopeptidase N: Pedsa_3590.
- R-S-Cysteinylglycine <=> S-Substituted L-cysteine. R-S-Cysteinylglycine + H2O <=> S-Substituted L-cysteine + Glycine (R04951, EC 3.4.11.2). Catalysed by aminopeptidase N: Pedsa_3590.
- Glutathione disulfide <=> Glutathione. Hydrogen peroxide + 2 Glutathione <=> Glutathione disulfide + 2 H2O (R00274, EC 1.11.1.9). Catalysed by glutathione peroxidase: Pedsa_2019, Pedsa_2096.
- L-Fucose <=> L-Fucono-1,5-lactone. L-Fucose + NAD+ <=> L-Fucono-1,5-lactone + NADH + H+ (R08926, EC 1.1.1.122). Catalysed by D-threo-aldose 1-dehydrogenase: Pedsa_0483.
- L-Fucono-1,5-lactone <=> L-Fuconate. L-Fucono-1,5-lactone + H2O <=> L-Fuconate (R10689, EC 3.1.1.120). Catalysed by L-fucono-1,5-lactonase: Pedsa_0484.
- Peptide <=> L-Proline. Peptide + H2O <=> L-Proline + Peptide (R00135, EC 3.4.11.5). Catalysed by proline iminopeptidase: Pedsa_2239.
- 4-Hydroxy-2-oxoglutarate <=> Glyoxylate. 4-Hydroxy-2-oxoglutarate <=> Pyruvate + Glyoxylate (R00470, EC 4.1.3.42). Catalysed by 2-dehydro-3-deoxyphosphogluconate aldolase / (4S)-4-hydroxy-2-oxoglutarate aldolase: Pedsa_0521, Pedsa_2717.
- L-Asparagine <=> L-Aspartate. ATP + L-Aspartate + Ammonia <=> AMP + Diphosphate + L-Asparagine (R00483, EC 6.3.1.1). Catalysed by aspartate--ammonia ligase: Pedsa_1836.
- L-Asparagine <=> L-Aspartate. L-Asparagine + H2O <=> L-Aspartate + Ammonia (R00485, EC 3.5.1.1). Catalysed by L-asparaginase: Pedsa_3609; L-asparaginase / beta-aspartyl-peptidase: Pedsa_1170.
- L-Asparagine <=> L-Aspartate. ATP + L-Aspartate + L-Glutamine + H2O <=> AMP + Diphosphate + L-Asparagine + L-Glutamate (R00578, EC 6.3.5.4). Catalysed by asparagine synthase (glutamine-hydrolysing): Pedsa_0827, Pedsa_0829.
- ITP <=> IMP. ITP + H2O <=> IMP + Diphosphate (R00720, EC 3.6.1.66). Catalysed by XTP/dITP diphosphohydrolase: Pedsa_3438.
- ITP <=> IDP. ATP + IDP <=> ADP + ITP (R00722, EC 2.7.4.6). Catalysed by nucleoside-diphosphate kinase: Pedsa_3605.
- Dolichyl phosphate D-mannose <=> GDP-mannose + Dolichyl phosphate. GDP-mannose + Dolichyl phosphate <=> GDP + Dolichyl phosphate D-mannose (R01009, EC 2.4.1.83). Catalysed by dolichol-phosphate mannosyltransferase: Pedsa_2229.
- ADP-ribose <=> D-Ribose 5-phosphate. ADP-ribose + H2O <=> AMP + D-Ribose 5-phosphate (R01054, EC 3.6.1.13, 3.6.1.-). Catalysed by ADP-ribose diphosphatase: Pedsa_0003.
- O-Acetyl-L-homoserine <=> L-Homocysteine. O-Acetyl-L-homoserine + Hydrogen sulfide <=> L-Homocysteine + Acetate (R01287, EC 2.5.1.49). Catalysed by O-acetylhomoserine (thiol)-lyase: Pedsa_1156.
- 2-Oxosuccinamate <=> Oxaloacetate. 2-Oxosuccinamate + H2O <=> Oxaloacetate + Ammonia (R00348, EC 3.5.1.3). Catalysed by omega-amidase: Pedsa_1119.
- Acyl-[acyl-carrier protein] <=> trans-2,3-Dehydroacyl-[acyl-carrier protein]. Acyl-[acyl-carrier protein] + NADP+ <=> trans-2,3-Dehydroacyl-[acyl-carrier protein] + NADPH + H+ (R01404, EC 1.3.1.10). Catalysed by enoyl-[acyl-carrier protein] reductase I: Pedsa_0667.
- 1,4-beta-D-Xylan <=> D-Xylose. D-Xylose + 1,4-beta-D-Xylan <=> 1,4-beta-D-Xylan + H2O (R01433, EC 3.2.1.37). Catalysed by xylan 1,4-beta-xylosidase: Pedsa_2580, Pedsa_2709.
- 2-Dehydro-3-deoxy-D-xylonate <=> Pyruvate. 2-Dehydro-3-deoxy-D-xylonate <=> Pyruvate + Glycolaldehyde (R01782, EC 4.1.2.28). Catalysed by 2-dehydro-3-deoxy-D-pentonate aldolase: Pedsa_0328.
- D-Xylose <=> D-Xylulose (R01432, EC 5.3.1.5). Catalysed by xylose isomerase: Pedsa_3343.
- Cob(I)alamin <=> Cobamide coenzyme. ATP + Cob(I)alamin <=> Triphosphate + Cobamide coenzyme (R01492, EC 2.5.1.17). Catalysed by cob(I)alamin adenosyltransferase: Pedsa_0626.
- Deoxycytidine <=> dCMP. dCMP + H2O <=> Deoxycytidine + Orthophosphate (R01664, EC 3.1.3.5). Catalysed by 5'/3'-nucleotidase: Pedsa_0276, 5'-nucleotidase.
- Deoxycytidine <=> dCMP. ATP + Deoxycytidine <=> ADP + dCMP (R01666, EC 2.7.1.74). Catalysed by deoxyadenosine/deoxycytidine kinase: Pedsa_0621.
- Pyridoxal <=> Pyridoxamine. Pyridoxamine + H2O + Oxygen <=> Pyridoxal + Ammonia + Hydrogen peroxide (R01710, EC 1.4.3.5). Catalysed by pyridoxamine 5'-phosphate oxidase: Pedsa_1348.
- Pyridoxal <=> Pyridoxine. Pyridoxine + Oxygen <=> Pyridoxal + Hydrogen peroxide (R01711, EC 1.4.3.5). Catalysed by pyridoxamine 5'-phosphate oxidase: Pedsa_1348.
- (R)-S-Lactoylglutathione <=> (R)-Lactate. (R)-S-Lactoylglutathione + H2O <=> Glutathione + (R)-Lactate (R01736, EC 3.1.2.6). Catalysed by hydroxyacylglutathione hydrolase: Pedsa_3031, Pedsa_3654, Pedsa_3655.
- O-Acetyl-L-homoserine <=> L-Homoserine. Acetyl-CoA + L-Homoserine <=> CoA + O-Acetyl-L-homoserine (R01776, EC 2.3.1.31). Catalysed by homoserine O-succinyltransferase/O-acetyltransferase: Pedsa_2660.
- O-Acetyl-L-homoserine <=> L-Homocysteine. O-Acetyl-L-homoserine + Thiosulfate + Thioredoxin + H+ <=> L-Homocysteine + Sulfite + Thioredoxin disulfide + Acetate (R02026). Catalysed by cystathionine gamma-synthase: Pedsa_1154; O-acetylhomoserine (thiol)-lyase: Pedsa_1156.
- Nicotinamide-beta-riboside <=> Nicotinamide. Nicotinamide-beta-riboside + Orthophosphate <=> Nicotinamide + alpha-D-Ribose 1-phosphate (R02294, EC 2.4.2.1). Catalysed by purine-nucleoside phosphorylase: Pedsa_1335.
- Nicotinamide-beta-riboside <=> Nicotinamide D-ribonucleotide. Nicotinamide D-ribonucleotide + H2O <=> Nicotinamide-beta-riboside + Orthophosphate (R02323, EC 3.1.3.5). Catalysed by 5'/3'-nucleotidase: Pedsa_0276, 5'-nucleotidase.
- Nicotinamide D-ribonucleotide <=> NAD+. ATP + Nicotinamide D-ribonucleotide <=> Diphosphate + NAD+ (R00137, EC 2.7.7.18). Catalysed by nicotinate-nucleotide adenylyltransferase: Pedsa_2743.
- Nicotinamide D-ribonucleotide <=> Nicotinate D-ribonucleotide. Nicotinamide D-ribonucleotide + H2O <=> Nicotinate D-ribonucleotide + Ammonia (R02322, EC 3.5.1.42). Catalysed by nicotinamide-nucleotide amidase: Pedsa_0561.
- L-Rhamnose <=> L-Rhamnulose (R02437, EC 5.3.1.14). Catalysed by L-rhamnose isomerase / sugar isomerase: Pedsa_3769.
- 2,4-Diketo-3-deoxy-L-fuconate <=> (S)-Lactate. 2,4-Diketo-3-deoxy-L-fuconate + H2O <=> (S)-Lactate + Pyruvate (R10691, EC 3.7.1.26). Catalysed by 2,4-didehydro-3-deoxy-L-rhamnonate hydrolase: Pedsa_0485.
- Deoxyuridine <=> dUMP. ATP + Deoxyuridine <=> ADP + dUMP (R02099, EC 2.7.1.21). Catalysed by thymidine kinase: Pedsa_0038.
- Deoxyuridine <=> dUMP. dUMP + H2O <=> Deoxyuridine + Orthophosphate (R02102, EC 3.1.3.5). Catalysed by 5'/3'-nucleotidase: Pedsa_0276, 5'-nucleotidase.
- Deoxyuridine <=> Uracil. Deoxyuridine + Orthophosphate <=> Uracil + 2-Deoxy-D-ribose 1-phosphate (R02484, EC 2.4.2.3, 2.4.2.1). Catalysed by uridine phosphorylase: Pedsa_0903; purine-nucleoside phosphorylase: Pedsa_1335.
- beta-D-Fructose 6-phosphate <=> alpha-D-Glucose 6-phosphate. alpha-D-Glucose 6-phosphate <=> beta-D-Fructose 6-phosphate (R02740, EC 5.3.1.9). Catalysed by glucose-6-phosphate isomerase: Pedsa_2688.
- 3-Oxoacyl-[acyl-carrier protein] <=> (3R)-3-Hydroxyacyl-[acyl-carrier protein]. (3R)-3-Hydroxyacyl-[acyl-carrier protein] + NADP+ <=> 3-Oxoacyl-[acyl-carrier protein] + NADPH + H+ (R02767, EC 1.1.1.100). Catalysed by 3-oxoacyl-[acyl-carrier protein] reductase: Pedsa_0663, Pedsa_1191, Pedsa_2479, Pedsa_2676.
- (3R)-3-Hydroxyacyl-[acyl-carrier protein] <=> trans-2,3-Dehydroacyl-[acyl-carrier protein]. (3R)-3-Hydroxyacyl-[acyl-carrier protein] <=> trans-2,3-Dehydroacyl-[acyl-carrier protein] + H2O (R10208, EC 4.2.1.59). Catalysed by 3-hydroxyacyl-[acyl-carrier-protein] dehydratase: Pedsa_0664; UDP-3-O-[3-hydroxymyristoyl] N-acetylglucosamine deacetylase / 3-hydroxyacyl-[acyl-carrier-protein] dehydratase: Pedsa_2876.
- UDP-N-acetylmuramoyl-L-alanine <=> UDP-N-acetylmuramoyl-L-alanyl-D-glutamate. ATP + UDP-N-acetylmuramoyl-L-alanine + D-Glutamate <=> ADP + Orthophosphate + UDP-N-acetylmuramoyl-L-alanyl-D-glutamate (R02783, EC 6.3.2.9). Catalysed by UDP-N-acetylmuramoylalanine--D-glutamate ligase: Pedsa_0132.
- UDP-N-acetylmuramoyl-L-alanyl-gamma-D-glutamyl-L-lysine <=> UDPMurNAc(oyl-L-Ala-D-gamma-Glu-L-Lys-D-Ala-D-Ala). ATP + UDP-N-acetylmuramoyl-L-alanyl-gamma-D-glutamyl-L-lysine + D-Alanyl-D-alanine <=> ADP + Orthophosphate + UDPMurNAc(oyl-L-Ala-D-gamma-Glu-L-Lys-D-Ala-D-Ala) (R04573, EC 6.3.2.10). Catalysed by Alr-MurF fusion protein: Pedsa_0984; UDP-N-acetylmuramoyl-tripeptide--D-alanyl-D-alanine ligase: Pedsa_2850.
- UDPMurNAc(oyl-L-Ala-D-gamma-Glu-L-Lys-D-Ala-D-Ala) <=> MurAc(oyl-L-Ala-D-gamma-Glu-L-Lys-D-Ala-D-Ala)-diphospho-undecaprenol. UDPMurNAc(oyl-L-Ala-D-gamma-Glu-L-Lys-D-Ala-D-Ala) + di-trans,poly-cis-Undecaprenyl phosphate <=> UMP + MurAc(oyl-L-Ala-D-gamma-Glu-L-Lys-D-Ala-D-Ala)-diphospho-undecaprenol (R05629, EC 2.7.8.13). Catalysed by phospho-N-acetylmuramoyl-pentapeptide-transferase: Pedsa_0131.
- MurAc(oyl-L-Ala-D-gamma-Glu-L-Lys-D-Ala-D-Ala)-diphospho-undecaprenol <=> Undecaprenyl-diphospho-N-acetylmuramoyl-(N-acetylglucosamine)-L-alanyl-gamma-D-glutamyl-L-lysyl-D-alanyl-D-alanine. MurAc(oyl-L-Ala-D-gamma-Glu-L-Lys-D-Ala-D-Ala)-diphospho-undecaprenol + UDP-N-acetyl-alpha-D-glucosamine <=> Undecaprenyl-diphospho-N-acetylmuramoyl-(N-acetylglucosamine)-L-alanyl-gamma-D-glutamyl-L-lysyl-D-alanyl-D-alanine + UDP (R05662, EC 2.4.1.227). Catalysed by UDP-N-acetylglucosamine--N-acetylmuramyl-(pentapeptide) pyrophosphoryl-undecaprenol N-acetylglucosamine transferase: Pedsa_0134.
- XTP <=> Xanthosine 5'-phosphate. XTP + H2O <=> Xanthosine 5'-phosphate + Diphosphate (R02720, EC 3.6.1.66). Catalysed by XTP/dITP diphosphohydrolase: Pedsa_3438.
- Pantetheine <=> Pantetheine 4'-phosphate. ATP + Pantetheine <=> ADP + Pantetheine 4'-phosphate (R02971, EC 2.7.1.33). Catalysed by type III pantothenate kinase: Pedsa_3215.
- Leukotriene B4 <=> Leukotriene A4. Leukotriene A4 + H2O <=> Leukotriene B4 (R03057, EC 3.3.2.6). Catalysed by leukotriene-A4 hydrolase: Pedsa_3531.
- UDP-N-acetylmuramoyl-L-alanine <=> UDP-N-acetylmuramate. ATP + UDP-N-acetylmuramate + L-Alanine <=> ADP + Orthophosphate + UDP-N-acetylmuramoyl-L-alanine (R03193, EC 6.3.2.8). Catalysed by UDP-N-acetylmuramate--alanine ligase: Pedsa_0135.
- O-Acetyl-L-homoserine <=> L-Cystathionine. O-Acetyl-L-homoserine + L-Cysteine <=> L-Cystathionine + Acetate (R03217, EC 2.5.1.48). Catalysed by cystathionine gamma-synthase: Pedsa_1154.
- 3'-AMP <=> Adenosine. 3'-AMP + H2O <=> Adenosine + Orthophosphate (R01562, EC 3.1.3.6). Catalysed by 5'/3'-nucleotidase: Pedsa_0276, 5'-nucleotidase.
- 3'-UMP <=> Uridine. 3'-UMP + H2O <=> Uridine + Orthophosphate (R01877, EC 3.1.3.6). Catalysed by 5'/3'-nucleotidase: Pedsa_0276, 5'-nucleotidase.
- Carbamate <=> Carbamoyl phosphate. ATP + Carbamate <=> ADP + Carbamoyl phosphate (R01395, EC 6.3.5.5). Catalysed by carbamoyl-phosphate synthase large subunit: Pedsa_3133; carbamoyl-phosphate synthase small subunit: Pedsa_3596.
- D-Allose 6-phosphate <=> D-Allulose 6-phosphate (R09030, EC 5.3.1.6). Catalysed by ribose 5-phosphate isomerase B: Pedsa_3311.
- Glutaminyl-tRNA <=> L-Glutamine. ATP + L-Glutamine + tRNA(Gln) <=> AMP + Diphosphate + Glutaminyl-tRNA (R03652, EC 6.1.1.18). Catalysed by glutaminyl-tRNA synthetase: Pedsa_2790.
- Phylloquinone <=> Phylloquinol. Phylloquinone + NADH + H+ <=> Phylloquinol + NAD+ (R03816, EC 1.6.5.2). Catalysed by NAD(P)H dehydrogenase (quinone): Pedsa_0619.
- Glutaminyl-tRNA <=> L-Glutamyl-tRNA(Gln). Glutaminyl-tRNA + L-Glutamate + Orthophosphate + ADP <=> L-Glutamyl-tRNA(Gln) + L-Glutamine + ATP + H2O (R03905, EC 6.3.5.7). Catalysed by aspartyl-tRNA(Asn)/glutamyl-tRNA(Gln) amidotransferase subunit A: Pedsa_3273; aspartyl-tRNA(Asn)/glutamyl-tRNA(Gln) amidotransferase subunit B: Pedsa_0502; aspartyl-tRNA(Asn)/glutamyl-tRNA(Gln) amidotransferase subunit C: Pedsa_0624.
- 3'-CMP <=> Cytidine. 3'-CMP + H2O <=> Cytidine + Orthophosphate (R02370, EC 3.1.3.6). Catalysed by 5'/3'-nucleotidase: Pedsa_0276, 5'-nucleotidase.
- Globoside <=> alpha-D-Galactosyl-(1->4)-beta-D-galactosyl-(1->4)-beta-D-glucosyl-(1<->1)-ceramide. alpha-D-Galactosyl-(1->4)-beta-D-galactosyl-(1->4)-beta-D-glucosyl-(1<->1)-ceramide + N-Acetyl-D-galactosamine <=> Globoside + H2O (R04184, EC 3.2.1.52). Catalysed by hexosaminidase: Pedsa_0017, Pedsa_0047, Pedsa_0566, Pedsa_1513, Pedsa_1523, Pedsa_2384, Pedsa_3103.
- alpha-D-Galactosyl-(1->4)-beta-D-galactosyl-(1->4)-beta-D-glucosyl-(1<->1)-ceramide <=> Lactosylceramide. alpha-D-Galactosyl-(1->4)-beta-D-galactosyl-(1->4)-beta-D-glucosyl-(1<->1)-ceramide + H2O <=> D-Galactose + Lactosylceramide (R03618, EC 3.2.1.22). Catalysed by alpha-galactosidase: Pedsa_0496, Pedsa_2573, Pedsa_3616.
- O-1-Alk-1-enyl-2-acyl-sn-glycero-3-phosphoethanolamine <=> 1-Alkenyl-2-acylglycerol. O-1-Alk-1-enyl-2-acyl-sn-glycero-3-phosphoethanolamine + H2O <=> 1-Alkenyl-2-acylglycerol + Ethanolamine phosphate (R07381, EC 3.1.4.3). Catalysed by phospholipase C: Pedsa_3462.
- N-Acetyl-D-galactosaminyl-(N-acetylneuraminyl)-D-galactosyl-D-glucosylceramide <=> GM3. N-Acetyl-D-galactosaminyl-(N-acetylneuraminyl)-D-galactosyl-D-glucosylceramide + H2O <=> GM3 + N-Acetyl-D-galactosamine (R04586, EC 3.2.1.52). Catalysed by hexosaminidase: Pedsa_0017, Pedsa_0047, Pedsa_0566, Pedsa_1513, Pedsa_1523, Pedsa_2384, Pedsa_3103.
- L-Selenocysteine <=> L-Selenocystathionine. O-Phosphorylhomoserine + L-Selenocysteine <=> L-Selenocystathionine + Orthophosphate (R04944, EC 2.5.1.48). Catalysed by cystathionine gamma-synthase: Pedsa_1154.
- Selenohomocysteine <=> L-Selenomethionine. Selenohomocysteine + 5-Methyltetrahydropteroyltri-L-glutamate <=> L-Selenomethionine + Tetrahydropteroyltri-L-glutamate (R09365, EC 2.1.1.13, 2.1.1.14). Catalysed by 5-methyltetrahydrofolate--homocysteine methyltransferase: Pedsa_3416; 5-methyltetrahydropteroyltriglutamate--homocysteine methyltransferase: Pedsa_0990.
- L-Selenomethionine <=> Selenomethionyl-tRNA(Met). ATP + L-Selenomethionine + tRNA(Met) <=> AMP + Diphosphate + Selenomethionyl-tRNA(Met) (R04773, EC 6.1.1.10). Catalysed by methionyl-tRNA synthetase: Pedsa_3144.
- L-Selenocysteine <=> L-Selenocystathionine. O-Succinyl-L-homoserine + L-Selenocysteine <=> L-Selenocystathionine + Succinate (R04946, EC 2.5.1.48). Catalysed by cystathionine gamma-synthase: Pedsa_1154.
- D-Urobilinogen <=> Bilirubin beta-diglucuronide. Bilirubin beta-diglucuronide + 2 H2O + 3 Reduced acceptor <=> D-Urobilinogen + 2 D-Glucuronate + 3 Acceptor (R04979, EC 3.2.1.31). Catalysed by beta-glucuronidase: Pedsa_2639.
- GA2 <=> Lactosylceramide. GA2 + H2O <=> Lactosylceramide + N-Acetyl-D-galactosamine (R03492, EC 3.2.1.52). Catalysed by hexosaminidase: Pedsa_0017, Pedsa_0047, Pedsa_0566, Pedsa_1513, Pedsa_1523, Pedsa_2384, Pedsa_3103.
- Guanosine 3'-phosphate <=> Guanosine. Guanosine 3'-phosphate + H2O <=> Guanosine + Orthophosphate (R02148, EC 3.1.3.6). Catalysed by 5'/3'-nucleotidase: Pedsa_0276, 5'-nucleotidase.
- 4-Chlorocatechol <=> 5-Chloro-2-hydroxymuconic semialdehyde. 4-Chlorocatechol + Oxygen <=> 5-Chloro-2-hydroxymuconic semialdehyde (R05406, EC 1.13.11.2). Catalysed by catechol 2,3-dioxygenase: Pedsa_1466.
- (6Z,9Z,12Z)-Octadecatrienoic acid <=> Linoleate. Linoleate + 2 Reduced ferredoxin + Oxygen + 2 H+ <=> (6Z,9Z,12Z)-Octadecatrienoic acid + 2 Oxidized ferredoxin + 2 H2O (R07063, EC 1.14.19.46). Catalysed by sn-1 linoleoyl-lipid 6-desaturase: Pedsa_0092.
- 1D-chiro-Inositol <=> 1-Keto-D-chiro-inositol. 1D-chiro-Inositol + NAD+ <=> 1-Keto-D-chiro-inositol + NADH + H+ (R09951, EC 1.1.1.369). Catalysed by myo-inositol 2-dehydrogenase / D-chiro-inositol 1-dehydrogenase: Pedsa_1444.
- Linamarin <=> Acetone cyanohydrin. Linamarin + H2O <=> Acetone cyanohydrin + beta-D-Glucose (R10040, EC 3.2.1.21). Catalysed by beta-glucosidase: Pedsa_0103, Pedsa_0464, Pedsa_2069, Pedsa_2168, Pedsa_2585, Pedsa_3075; beta-glucosidase: Pedsa_1082.
- Propan-2-ol <=> Acetone. Propan-2-ol + NAD+ <=> Acetone + NADH + H+ (R10703, EC 1.1.1.-). Catalysed by alcohol dehydrogenase: Pedsa_1174.
- (S)-2-Aminobutanoate <=> 2-Oxobutanoate. (S)-2-Aminobutanoate + 2-Oxoglutarate <=> 2-Oxobutanoate + L-Glutamate (R10991, EC 2.6.1.42). Catalysed by branched-chain amino acid aminotransferase: Pedsa_2348, Pedsa_3571.
- H. pylori KDO2-lipid IVA <=> Stearoyl-KDO2-lipid IVA. Octadecanoyl-[acyl-carrier protein] + H. pylori KDO2-lipid IVA <=> Stearoyl-KDO2-lipid IVA + Acyl-carrier protein (R12193, EC 2.3.1.-). Catalysed by Kdo2-lipid IVA lauroyltransferase/acyltransferase: Pedsa_1043.
- Acyl-[acyl-carrier protein] <=> Acyl phosphate. Acyl-[acyl-carrier protein] + Orthophosphate <=> Acyl phosphate + Acyl-carrier protein (R12240, EC 2.3.1.274). Catalysed by phosphate acyltransferase: Pedsa_3306.
- Daidzin <=> Daidzein. Daidzin + H2O <=> Daidzein + beta-D-Glucose (R13051, EC 3.2.1.21). Catalysed by beta-glucosidase: Pedsa_0103, Pedsa_0464, Pedsa_2069, Pedsa_2168, Pedsa_2585, Pedsa_3075; beta-glucosidase: Pedsa_1082.
- Acyl-[acyl-carrier protein] + Malonyl-[acyl-carrier protein] <=> 3-Oxoacyl-[acyl-carrier protein] + CO2 + Acyl-carrier protein (R02768, EC 2.3.1.179, 2.3.1.41). Catalysed by 3-oxoacyl-[acyl-carrier-protein] synthase I: Pedsa_0666; 3-oxoacyl-[acyl-carrier-protein] synthase II: Pedsa_2756, Pedsa_3506.

[Other genes on the map]
- Pedsa_0124: Cytochrome-c oxidase [K00404; EC 7.1.1.9]
- Pedsa_0123: cytochrome C oxidase mono-heme subunit/FixO [K00405]
- Pedsa_0370: cytochrome c class I [K00406]
- Pedsa_2511: ATP synthase F0 subcomplex A subunit [K02108]
- Pedsa_2509: ATP synthase F0 subcomplex B subunit [K02109]
- Pedsa_2510: ATP synthase F0 subcomplex C subunit [K02110]
- Pedsa_2507: ATP synthase F1, alpha subunit [K02111; EC 7.1.2.2, 7.2.2.1]
- Pedsa_2346: ATP synthase F1 subcomplex beta subunit [K02112; EC 7.1.2.2, 7.2.2.1]
- Pedsa_2508: ATP synthase F1 subcomplex delta subunit [K02113]
- Pedsa_2347: ATP synthase F1 subcomplex epsilon subunit [K02114]
- Pedsa_2506: ATP synthase F1 subcomplex gamma subunit [K02115]
- Pedsa_2621: cytochrome c oxidase subunit I [K02274; EC 7.1.1.9]
- Pedsa_2622: cytochrome c oxidase subunit II [K02275; EC 7.1.1.9]
- Pedsa_2617: cytochrome c oxidase subunit III [K02276; EC 7.1.1.9]
- Pedsa_2618: cytochrome c oxidase, subunit III [K02276; EC 7.1.1.9]
- Pedsa_2616: hypothetical protein [K02277; EC 7.1.1.9]
- Pedsa_0733: glucosamine/galactosamine-6-phosphate isomerase [K02564; EC 3.5.99.6]
- Pedsa_1008: glucosamine-6-phosphate isomerase [K02564; EC 3.5.99.6]
- Pedsa_1792: glucosamine/galactosamine-6-phosphate isomerase [K02564; EC 3.5.99.6]
- Pedsa_2329: glycosyl transferase family 8 [K03279; EC 2.4.1.58]
- Pedsa_0129: Peptidoglycan glycosyltransferase [K03587; EC 3.4.16.4]
- Pedsa_2291: monofunctional biosynthetic peptidoglycan transglycosylase [K03814; EC 2.4.99.28]
- Pedsa_2047: NADH dehydrogenase (ubiquinone) [K03885; EC 1.6.5.9]
- Pedsa_3695: FAD-dependent pyridine nucleotide-disulfide oxidoreductase [K03885; EC 1.6.5.9]
- Pedsa_1203: Peptidoglycan glycosyltransferase [K05366; EC 2.4.99.28, 3.4.16.4]
- Pedsa_2517: Peptidoglycan glycosyltransferase [K05366; EC 2.4.99.28, 3.4.16.4]
- Pedsa_0041: penicillin-binding protein 2 [K05515; EC 3.4.16.4]
- Pedsa_0586: TQO small subunit DoxD domain-containing protein [K05908; EC 1.8.5.2]
- Pedsa_2863: peptidase S13 D-Ala-D-Ala carboxypeptidase C [K07259; EC 3.4.16.4, 3.4.21.-]
- Pedsa_3837: D-alanyl-D-alaninecarboxypeptidase/D-alanyl-D-alanine-endopeptidase [K07259; EC 3.4.16.4, 3.4.21.-]
- Pedsa_3183: cytochrome c class I [K08738]
- Pedsa_3791: cytochrome c class I [K08738]
- Pedsa_0368: cytochrome c oxidase, cbb3-type, subunit I [K15862; EC 7.1.1.9]
- Pedsa_3843: DoxX family protein [K16937; EC 1.8.5.2]
- Pedsa_3451: beta-lactamase [K21469; EC 3.4.16.4]
- Pedsa_3759: beta-lactamase [K21469; EC 3.4.16.4]

[Modules complete in this genome]
- Lysine biosynthesis, DAP dehydrogenase pathway, aspartate => lysine (M00526)
- Valine/isoleucine biosynthesis, pyruvate => valine / 2-oxobutanoate => isoleucine (M00019)
- Tryptophan biosynthesis, chorismate => tryptophan (M00023)
- Tetrahydrofolate biosynthesis, GTP => THF (M00126)
- C10-C20 isoprenoid biosynthesis, bacteria (M00364)
- Histidine biosynthesis, PRPP => histidine (M00026)
- De novo purine biosynthesis, PRPP + glutamine => IMP (M00048)
- Adenine ribonucleotide biosynthesis, IMP => ADP,ATP (M00049)
- Guanine ribonucleotide biosynthesis, IMP => GDP,GTP (M00050)
- Pyrimidine ribonucleotide biosynthesis, UMP => UDP/UTP,CDP/CTP (M00052)
- Deoxyribonucleotide biosynthesis, ADP/GDP/CDP/UDP => dATP/dGTP/dCTP/dUTP (M00053)
- beta-Oxidation, acyl-CoA synthesis (M00086)
- CMP-KDO biosynthesis, ribulose-5P => CMP-KDO (M00063)
- NADH:quinone oxidoreductase, prokaryotes (M00144)
- Citrate cycle, first carbon oxidation, oxaloacetate => 2-oxoglutarate (M00010)
- Citrate cycle, second carbon oxidation, 2-oxoglutarate => oxaloacetate (M00011)
- Glycolysis, core module involving three-carbon compounds (M00002)
- Pentose phosphate pathway (Pentose phosphate cycle) (M00004)
- PRPP biosynthesis, ribose-5P => PRPP (M00005)
- Pentose phosphate pathway, oxidative phase, glucose-6P => ribulose-5P (M00006)
- Glycolysis (Embden-Meyerhof pathway), glucose => pyruvate (M00001)
- NAD biosynthesis, aspartate => quinolinate => NAD (M00115)
- Pentose phosphate pathway, non-oxidative phase, fructose-6P => ribose-5P (M00007)
- Citrate cycle (TCA cycle, Krebs cycle) (M00009)
- Proline biosynthesis, glutamate => proline (M00015)
- Threonine biosynthesis, aspartate => homoserine => threonine (M00018)
- Coenzyme A biosynthesis, pantothenate => CoA (M00120)
- Heme biosynthesis, plants and bacteria, glutamate => heme (M00121)
- Biotin biosynthesis, pimeloyl-ACP/CoA => biotin (M00123)
- C5 isoprenoid biosynthesis, non-mevalonate pathway (M00096)
- Lycopene biosynthesis, geranylgeranyl-PP => lycopene (M00097)
- Isoleucine biosynthesis, pyruvate => 2-oxobutanoate (M00535)
- Cytochrome c oxidase, prokaryotes (M00155)
- Glycine cleavage system (M00621)
- Galactose degradation, Leloir pathway, galactose => alpha-D-glucose-1P (M00632)
- UDP-Gal biosynthesis, Gal => UDP-Gal (M00554)
- Isoleucine biosynthesis, threonine => 2-oxobutanoate => isoleucine (M00570)
- Galacturonate degradation, bacteria, galacturonate => pyruvate + glyceraldehyde-3P (M00631)
- F-type ATPase, prokaryotes and chloroplasts (M00157)
- Leucine biosynthesis, 2-oxoisovalerate => 2-oxoisocaproate (M00432)
- Fatty acid biosynthesis, initiation (M00082)
- Fatty acid biosynthesis, elongation (M00083)
- CAM (Crassulacean acid metabolism), dark (M00168)
- Pyruvate oxidation, pyruvate => acetyl-CoA (M00307)
- Phosphatidylethanolamine (PE) biosynthesis, PA => PS => PE (M00093)
- dTDP-L-Rha biosynthesis, Glc-1P => dTDP-L-Rha (M00793)
- Glycogen biosynthesis, glucose-1P => glycogen/starch (M00854)
- Lipoic acid biosynthesis, plants and bacteria, octanoyl-ACP => dihydrolipoyl-E2/H (M00881)
- Menaquinone biosynthesis, futalosine pathway (M00930)
- GDP-L-Fuc biosynthesis, GDP-Man => GDP-L-Fuc (M01016)
- UDP-GlcA/GalA biosynthesis, UDP-Glc => UDP-GlcA => UDP-GalA (M00999)
- GDP-D-Rha4N biosynthesis, Fru-6P => GDP-D-Rha4N (M01006)
- GDP-Man biosynthesis, Fru-6P => GDP-Man (M01000)

[Related pathways]
- Glycolysis / Gluconeogenesis; Citrate cycle (TCA cycle); Pentose phosphate pathway; Pentose and glucuronate interconversions; Fructose and mannose metabolism; Galactose metabolism; Ascorbate and aldarate metabolism; Fatty acid biosynthesis; Fatty acid degradation; Ubiquinone and other terpenoid-quinone biosynthesis; Oxidative phosphorylation; Arginine biosynthesis; Purine metabolism; Pyrimidine metabolism; Alanine, aspartate and glutamate metabolism; Glycine, serine and threonine metabolism; Monobactam biosynthesis; Cysteine and methionine metabolism; Valine, leucine and isoleucine degradation; Valine, leucine and isoleucine biosynthesis; Lysine biosynthesis; Lysine degradation; Arginine and proline metabolism; Carbapenem biosynthesis; Histidine metabolism; Tyrosine metabolism; Phenylalanine metabolism; Benzoate degradation; Tryptophan metabolism; Phenylalanine, tyrosine and tryptophan biosynthesis; Novobiocin biosynthesis; beta-Alanine metabolism; Taurine and hypotaurine metabolism; Selenocompound metabolism; Cyanoamino acid metabolism; D-Amino acid metabolism; Glutathione metabolism; Starch and sucrose metabolism; Other glycan degradation; Amino sugar and nucleotide sugar metabolism; Streptomycin biosynthesis; Polyketide sugar unit biosynthesis; Acarbose and validamycin biosynthesis; Lipopolysaccharide biosynthesis; O-Antigen nucleotide sugar biosynthesis; O-Antigen repeat unit biosynthesis; Exopolysaccharide biosynthesis; Peptidoglycan biosynthesis; Teichoic acid biosynthesis; Glycerolipid metabolism; Inositol phosphate metabolism; Glycerophospholipid metabolism; alpha-Linolenic acid metabolism; Sphingolipid metabolism; Pyruvate metabolism; Xylene degradation; Aminobenzoate degradation; Glyoxylate and dicarboxylate metabolism; Propanoate metabolism; Butanoate metabolism; C5-Branched dibasic acid metabolism; One carbon pool by folate; Methane metabolism; Carbon fixation by Calvin cycle; Other carbon fixation pathways; Thiamine metabolism; Riboflavin metabolism; Vitamin B6 metabolism; Nicotinate and nicotinamide metabolism; Pantothenate and CoA biosynthesis; Biotin metabolism; Lipoic acid metabolism; Folate biosynthesis; Porphyrin metabolism; Terpenoid backbone biosynthesis; Carotenoid biosynthesis; Pinene, camphor and geraniol degradation; Nitrogen metabolism; Sulfur metabolism; Degradation of flavonoids; Biosynthesis of various plant secondary metabolites; Biosynthesis of unsaturated fatty acids
